SRR9206178.asm1 (Gibbons-Lab/2021_microbiome_course_data): Inorganic Ion Transport and Metabolism
Organism: an organism or community that the file does not name
47 reactions and 53 genes.
The model file names no subsystems; reactions are grouped by the subsystem or pathway that their identifiers have in BiGG, VMH, KEGG or MetaCyc, so a group may be only a fragment of its pathway.

1. Calcium / sodium antiporter (1:1)
   Calcium [cytosol] + Sodium [periplasm] <=> Calcium [periplasm] + Sodium [cytosol]
   Genes: k141_4_118
   Rhea 29255, 29256; MetaNetX MNXR96460

2. Copper (Cu+2) ABC transporter (periplasm), EC 3.6.3.4
   ATP [cytosol] + Copper [cytosol] + H2O [cytosol] => ADP [cytosol] + Copper [periplasm] + H+ [cytosol] + Phosphate [cytosol]
   Genes: k141_17_705 or k141_29_169
   Rhea 10376, 10377; MetaNetX MNXR96950

3. Iron (II) transport via ABC system (periplasm)
   ATP [cytosol] + Fe2+ [periplasm] + H2O [cytosol] => ADP [cytosol] + Fe2+ [cytosol] + H+ [cytosol] + Phosphate [cytosol]
   Genes: k141_29_104
   MetaNetX MNXR99504

4. Ferroxidase, EC 1.16.3.1
   4 Fe2+ + 4 H+ + O2 => 4 Iron (Fe3+) + 2 H2O  (cytosol)
   Genes: k141_29_134
   Rhea 11148, 11149; KEGG R00078; MetaNetX MNXR99561

5. Iron (II) transport in via proton symport (periplasm)
   Fe2+ [periplasm] + H+ [periplasm] => Fe2+ [cytosol] + H+ [cytosol]
   Genes: k141_17_169
   Rhea 29579, 29580; MetaNetX MNXR99501

6. Iron transport from ferric-dicitrate via ABC system (periplasm)
   ATP [cytosol] + Fe(III)dicitrate [periplasm] + H2O [cytosol] => ADP [cytosol] + 2 Citrate [cytosol] + Iron (Fe3+) [cytosol] + H+ [cytosol] + Phosphate [cytosol]
   Genes: k141_30_301 or k141_45_6 or (k141_17_513 and k141_29_237)
   MetaNetX MNXR99508

7. Fe-enterobactin transport via ABC system (periplasm), EC 3.6.3.34
   ATP [cytosol] + Fe-enterobactin [periplasm] + H2O [cytosol] => ADP [cytosol] + Fe-enterobactin [cytosol] + H+ [cytosol] + Phosphate [cytosol]
   Genes: k141_17_513 and k141_29_237
   MetaNetX MNXR99546

8. Fe-enterobactin reduction via nadph
   2 Fe-enterobactin + NADPH => 2 Enterochelin + 2 Fe2+ + H+ + NADP+  (cytosol)

9. Enterochelin transport (secretion periplasm)
   Enterochelin [periplasm] + H+ [periplasm] => Enterochelin [extracellular space] + H+ [cytosol]
   MetaNetX MNXR99548

10. Ferroxidase, EC 1.16.3.1
   4 Fe2+ + 4 H+ + O2 => 4 Iron (Fe3+) + 2 H2O  (periplasm)
   Rhea 11148, 11149; KEGG R00078; MetaNetX MNXR99561

11. Iron (III) transport via ABC system (periplasm to cytoplasm), EC 3.6.3.30
   ATP [cytosol] + Iron (Fe3+) [periplasm] + H2O [cytosol] => ADP [cytosol] + Iron (Fe3+) [cytosol] + H+ [cytosol] + Phosphate [cytosol]
   Genes: k141_30_128
   Rhea 12332, 12333; MetaNetX MNXR99525

12. Mercury (Hg+2) ABC transporter (periplasm)
   ATP [cytosol] + H2O [cytosol] + Mercury charged 2 [cytosol] => ADP [cytosol] + H+ [cytosol] + Mercury charged 2 [periplasm] + Phosphate [cytosol]
   Genes: k141_29_169
   MetaNetX MNXR100623

13. Magnesium (+2) transport in via diffusion
   Magnesium [periplasm] => Magnesium [cytosol]
   Genes: k141_32_105
   Rhea 29827, 29828; MetaNetX MNXR101507

14. Magnesium (Mg+2) ABC transporter (ubtake, periplasm), EC 3.6.3.2
   ATP [cytosol] + H2O [cytosol] + Magnesium [periplasm] => ADP [cytosol] + H+ [cytosol] + Magnesium [cytosol] + Phosphate [cytosol]
   Genes: k141_13_48 or k141_6_15 or (k141_32_105 and k141_58_121)
   Rhea 10260, 10261; MetaNetX MNXR101505

15. Sodium proton antiporter (H:NA is 2) (periplasm)
   2 H+ [periplasm] + Sodium [cytosol] => 2 H+ [cytosol] + Sodium [periplasm]
   Genes: k141_17_176
   Rhea 29251, 29252; MetaNetX MNXR101915

16. Sodium transport out via proton antiport (cytoplasm to periplasm)
   H+ [periplasm] + Sodium [cytosol] => H+ [cytosol] + Sodium [periplasm]
   Genes: k141_13_259 or k141_29_111 or k141_30_164 or k141_33_9 or k141_58_88
   Rhea 29419, 29420; MetaNetX MNXR101803

17. Ammonia reversible transport (periplasm)
   Ammonium [periplasm] <=> Ammonium [cytosol]
   Genes: none (spontaneous)
   Rhea 28747, 28748; MetaNetX MNXR101950

18. O2 transport via diffusion (periplasm)
   O2 [periplasm] <=> O2 [cytosol]
   Genes: none (spontaneous)
   MetaNetX MNXR102090

19. Phosphate export via facillated diffusion (periplasm)
   Phosphate [cytosol] => Phosphate [periplasm]
   Genes: k141_6_18

20. Phosphate transport via ABC system (uptake, periplasm), EC 3.6.3.27
   ATP [cytosol] + H2O [cytosol] + Phosphate [periplasm] => ADP [cytosol] + H+ [cytosol] + 2 Phosphate [cytosol]
   Genes: k141_30_18 and k141_30_19 and k141_30_20
   Rhea 24440, 24441; MetaNetX MNXR102870

21. Salmochelin S4 Fe III transport via ABC system periplasm
   ATP [cytosol] + H2O [cytosol] + Salmochelin-S4-Fe-III [periplasm] => ADP [cytosol] + H+ [cytosol] + Phosphate [cytosol] + Salmochelin-S4-Fe-III [cytosol]
   Genes: k141_17_513 and k141_29_237
   MetaNetX MNXR104256

22. Salmochelin S4 Fe III reduction Fe III unloading
   Reduced FMN + 2 Salmochelin-S4-Fe-III => 2 Fe2+ + FMN C17H19N4O9P + 4 H+ + 2 Salmochelin-S4  (cytosol)
   MetaNetX MNXR104254

23. Salmochelin S4 transport secretion periplasm
   H+ [periplasm] + Salmochelin-S4 [periplasm] => H+ [cytosol] + Salmochelin-S4 [extracellular space]
   MetaNetX MNXR104261

24. Selenite transport via diffusion, cytosol
   Selenite [extracellular space] <=> Selenite [cytosol]
   Rhea 34891, 34892; MetaNetX MNXR104325

25. Selenate transport via proton symport (periplasm)
   2 H+ [periplasm] + Selenate [periplasm] => 2 H+ [cytosol] + Selenate [cytosol]
   Genes: k141_17_692
   MetaNetX MNXR104328

26. Sulfate transport in via proton symport (periplasm to cytoplasm)
   H+ [periplasm] + Sulfate [periplasm] => H+ [cytosol] + Sulfate [cytosol]
   Genes: k141_4_54
   Rhea 28574, 28575; MetaNetX MNXR104466

27. Sulfate transport via ABC system (periplasm), EC 3.6.3.25
   ATP [cytosol] + H2O [cytosol] + Sulfate [periplasm] => ADP [cytosol] + H+ [cytosol] + Phosphate [cytosol] + Sulfate [cytosol]
   Genes: k141_17_549 or k141_17_692 or k141_30_19 or k141_30_330 or k141_30_409 or k141_41_49 or (k141_30_19 and k141_30_330)
   Rhea 10192, 10193; MetaNetX MNXR104655

28. Thiosulfate transport via ABC system (periplasm), EC 3.6.3.25
   ATP [cytosol] + H2O [cytosol] + Thiosulfate [periplasm] => ADP [cytosol] + H+ [cytosol] + Phosphate [cytosol] + Thiosulfate [cytosol]
   Genes: k141_17_549 or k141_17_692 or k141_41_49
   Rhea 29871, 29872; MetaNetX MNXR104964

29. Cadmium (Cd+2) ABC transporter (periplasm), EC 3.6.3.3, 3.6.3.46
   ATP [cytosol] + Cadmium [cytosol] + H2O [cytosol] => ADP [cytosol] + Cadmium [periplasm] + H+ [cytosol] + Phosphate [cytosol]
   Genes: k141_29_169
   Rhea 12132, 12133; MetaNetX MNXR96495

30. Cadmium (+2) transport in via permease (no H+)
   Cadmium [periplasm] => Cadmium [cytosol]
   Rhea 28707, 28708; MetaNetX MNXR96499

31. Cadmium (Cd+2) transport out via proton antiport (periplasm)
   Cadmium [cytosol] + H+ [periplasm] => Cadmium [periplasm] + H+ [cytosol]
   Genes: k141_17_47
   Rhea 28739, 28740; MetaNetX MNXR96497

32. Chloride transport out via proton antiport (2:1) (periplasm)
   2 Chloride [cytosol] + H+ [periplasm] => 2 Chloride [periplasm] + H+ [cytosol]
   Genes: k141_29_217 or k141_58_413
   Rhea 29567, 29568; MetaNetX MNXR96796

33. Chloride ion transport in via diffusion (periplasm)
   Chloride [periplasm] => Chloride [cytosol]

34. Cobalt (Co+2) ABC transporter (periplasm)
   ATP [cytosol] + Co2+ [cytosol] + H2O [cytosol] => ADP [cytosol] + Co2+ [periplasm] + H+ [cytosol] + Phosphate [cytosol]
   Genes: k141_25_13 or k141_29_169
   Rhea 32779, 32780; MetaNetX MNXR96819

35. Cobalt II transport via ABC system periplasm I
   ATP [cytosol] + Co2+ [periplasm] + H2O [cytosol] => ADP [cytosol] + Co2+ [cytosol] + H+ [cytosol] + Phosphate [cytosol]
   Genes: k141_25_13 or k141_30_301
   Rhea 32779, 32780; MetaNetX MNXR96862

36. Cobalt (Co+2) transport out via proton antiport (periplasm)
   Co2+ [cytosol] + H+ [periplasm] => Co2+ [periplasm] + H+ [cytosol]
   Genes: k141_17_47
   MetaNetX MNXR96820

37. Potassium ABC transporter (periplasm), EC 3.6.3.10, 3.6.3.12
   ATP [cytosol] + H2O [cytosol] + Potassium [periplasm] => ADP [cytosol] + H+ [cytosol] + Potassium [cytosol] + Phosphate [cytosol]
   Genes: (k141_13_376 and k141_13_377) or (k141_13_376 and k141_13_377 and k141_13_378) or (k141_13_376 and k141_13_377 and k141_13_378 and k141_13_380)
   Rhea 16777, 16778; MetaNetX MNXR100657

38. Potassium transport out via proton antiport (periplasm)
   H+ [periplasm] + Potassium [cytosol] => H+ [cytosol] + Potassium [periplasm]
   Genes: k141_17_558 or k141_29_158 or k141_30_164 or k141_32_181 or k141_33_9 or k141_58_88
   Rhea 29467, 29468; MetaNetX MNXR100939

39. Potassium transport in via proton symport (periplasm)
   H+ [periplasm] + Potassium [periplasm] => H+ [cytosol] + Potassium [cytosol]
   Genes: k141_29_214 or k141_30_162 or k141_32_190 or k141_58_118 or (k141_30_162 and k141_32_191)
   Rhea 28490, 28491; MetaNetX MNXR100951

40. Manganese (Mn+2) transport out via proton antiport (periplasm)
   H+ [periplasm] + Manganese [cytosol] => H+ [cytosol] + Manganese [periplasm]
   Genes: k141_17_47
   MetaNetX MNXR101669

41. Manganese Mn2 transport via ABC system periplasm, EC 3.6.3.35
   ATP [cytosol] + H2O [cytosol] + Manganese [periplasm] => ADP [cytosol] + H+ [cytosol] + Manganese [cytosol] + Phosphate [cytosol]
   Genes: k141_25_13 or k141_25_8 or k141_32_55 or (k141_32_55 and k141_45_6)
   Rhea 17365, 17366; MetaNetX MNXR101680

42. Nickle (Ni+2) ABC transporter (periplasm), EC 3.6.3.24
   ATP [cytosol] + H2O [cytosol] + Nickel [cytosol] => ADP [cytosol] + H+ [cytosol] + Nickel [periplasm] + Phosphate [cytosol]
   Genes: k141_29_169
   Rhea 15557, 15558; MetaNetX MNXR101955

43. Nickel transport via ABC system (uptake, periplasm), EC 3.6.3.24
   ATP [cytosol] + H2O [cytosol] + Nickel [periplasm] => ADP [cytosol] + H+ [cytosol] + Nickel [cytosol] + Phosphate [cytosol]
   Genes: k141_13_102 or k141_13_48 or k141_25_13
   Rhea 15557, 15558; MetaNetX MNXR101959

44. Nickle (Ni+2) transport out via proton antiport (periplasm)
   H+ [periplasm] + Nickel [cytosol] => H+ [cytosol] + Nickel [periplasm]
   Genes: k141_17_47
   MetaNetX MNXR101956

45. Zinc (Zn+2) ABC transporter, efflux (periplasm), EC 3.6.3.5
   ATP [cytosol] + H2O [cytosol] + Zinc [cytosol] => ADP [cytosol] + H+ [cytosol] + Phosphate [cytosol] + Zinc [periplasm]
   Genes: k141_29_169
   Rhea 20621, 20622; MetaNetX MNXR105277

46. Zinc (Zn+2) transport via ABC system (periplasm), EC 3.6.3.5
   ATP [cytosol] + H2O [cytosol] + Zinc [periplasm] => ADP [cytosol] + H+ [cytosol] + Phosphate [cytosol] + Zinc [cytosol]
   Genes: k141_17_748 or k141_25_13 or k141_51_33 or (k141_17_748 and k141_32_55) or (k141_25_30 and k141_32_55) or (k141_32_55 and k141_45_6) or (k141_32_55 and k141_51_33)
   Rhea 29795, 29796; MetaNetX MNXR105281

47. Zinc (Zn+2) transport out via proton antiport (periplasm)
   H+ [periplasm] + Zinc [cytosol] => H+ [cytosol] + Zinc [periplasm]
   Genes: k141_17_47
   Rhea 28839, 28840; MetaNetX MNXR105278